C_scindens_ATCC35704 (cumbof/muODE): D-arabinose degradation II
Organism: an organism or community that the file does not name
3 reactions and 1 gene.

1. D-arabinose aldose-ketose-isomerase, EC 5.3.1.3
   D-Arabinose <=> D-Ribulose  (cytosol)
   Genes: CP036170_1_1912

2. L-fucose aldose-ketose-isomerase, EC 5.3.1.25
   L-Fucose <=> L-Fuculose  (cytosol)
   Genes: CP036170_1_1912

3. D-arabinose aldose-ketose-isomerase, EC 5.3.1.3
   D-Arabinose <=> alpha-D-Ribulose  (cytosol)
   Genes: CP036170_1_1912